Pathway: Thiamine metabolism - Mycoplasma mycoides subsp. capri LC 95010
KEGG pathway mml00730
Organism: Mycoplasma mycoides subsp. capri LC 95010 (Prokaryotes > Bacteria > Mycoplasmatota > Mycoplasma)
Derived from the reference map by orthology, which does not show that the pathway is active here.
Class: Metabolism > Metabolism of cofactors and vitamins

Reactions:
  Adenylyl-[sulfur-carrier protein] => Thiocarboxy-[sulfur-carrier protein]. [Enzyme]-S-sulfanylcysteine + Adenylyl-[sulfur-carrier protein] + Reduced acceptor <=> AMP + Thiocarboxy-[sulfur-carrier protein] + [Enzyme]-cysteine + Acceptor (R07461, EC 2.8.1.4). Catalysed by tRNA uracil 4-sulfurtransferase: thiI (MLC_2580).
  Thiamin monophosphate => Thiamine. Thiamin monophosphate + H2O <=> Thiamine + Orthophosphate (R02135, EC 3.1.3.100). Catalysed by ribosome biogenesis GTPase / thiamine phosphate phosphatase: MLC_2350.
  Thiamine => Thiamin diphosphate. ATP + Thiamine <=> AMP + Thiamin diphosphate (R00619, EC 2.7.6.2). Catalysed by thiamine pyrophosphokinase: MLC_2370.
  Thiamin diphosphate => Thiamin monophosphate. Thiamin diphosphate + H2O <=> Thiamin monophosphate + Orthophosphate (R00615, EC 3.6.1.-). Catalysed by ribosome biogenesis GTPase / thiamine phosphate phosphatase: MLC_2350.
  Thiamin diphosphate => Thiamin triphosphate. Thiamin diphosphate + ADP <=> Thiamin triphosphate + AMP (R11319, EC 2.7.4.3). Catalysed by adenylate kinase: adk (MLC_6760).
